Secondary Metabolites: Cysteine Biosynthesis from Serine (SMP0464651)

Organism: Escherichia coli 536
Category: Metabolite Pathway / Metabolic
Propagated by homology from SMP0000993

Description
The pathway starts with a 3-phosphoglyceric acid interacting with an NAD driven D-3-phosphoglycerate dehydrogenase / α-ketoglutarate reductase resulting in an NADH, a hydrogen ion and a phosphohydroxypyruvic acid. This compound then interacts with an L-glutamic acid through a 3-phosphoserine aminotransferase / phosphohydroxythreonine aminotransferase resulting in a oxoglutaric acid and a DL-D-phosphoserine. The latter compound then interacts with a water molecule through a phosphoserine phosphatase resulting in a phosphate and an L-serine. The L-serine interacts with an acetyl-coa through a serine acetyltransferase resulting in a release of a Coenzyme A and a O-Acetylserine. The O-acetylserine then interacts with a hydrogen sulfide through a O-acetylserine sulfhydrylase A resulting in an acetic acid, a hydrogen ion and an L-cysteine

References
PMID 3017965, PMID 9278503, PMID 16738553, PMID 3518706, PMID 8706854, PMID 8905232, PMID 2997734, PMID 7610040, PMID 3309158, PMID 2108679, PMID 8041620, PMID 2188958, PMID 9205837, PMID 3062311, PMID 3290198, PMID 9097039